AGORA2 Bacillus cereus MC118: Propanoate metabolism
Organism: Bacillus cereus MC118
15 reactions and 43 genes.

1. 2-Hydroxybutyrate:NAD+ Oxidoreductase (2HBO), EC 1.1.1.27
   2-Hydroxybutyrate + NAD+ <=> 2-Oxobutanoate + H+ + NADH  (cytosol)
   Genes: WP_002159987.1 or II1_RS09540 or WP_002112560.1 or WP_002012312.1 or II1_RS13515 or II1_RS11385
   Rhea 36374; KEGG R01000; MetaNetX MNXR94796

2. 2-Oxobutanoate formate lyase (OBTFL), EC 2.3.1.54
   2-Oxobutanoate + CoA => Formate + Propanoyl-CoA  (cytosol)
   Genes: II1_RS08165
   MetaNetX MNXR3938

3. 2-Methylcitrate Synthase (MCITS), EC 2.3.3.5
   H2O + Oxaloacetate + Propanoyl-CoA => 2-methylcitrate(3-) + CoA + H+  (cytosol)
   Genes: II1_RS01215 or II1_RS14345
   Rhea 23783; KEGG R00931; MetaNetX MNXR101417

4. 2-methylcitrate dehydratase (MCITD), EC 4.2.1.79
   2-methylcitrate(3-) => (Z)-but-2-ene-1,2,3-tricarboxylate + H2O  (cytosol)
   Genes: II1_RS01220 or WP_002157934.1
   MetaNetX MNXR33677

5. 2-Methylisocitrate Dehydratase (MICITDr), EC 4.2.1.99
   (Z)-but-2-ene-1,2,3-tricarboxylate + H2O <=> (2S,3R)-3-hydroxybutane-1,2,3-tricarboxylate  (cytosol)
   Genes: II1_RS21715
   MetaNetX MNXR3548

6. methylisocitrate lyase (MCITL2), EC 4.1.3.30
   (2S,3R)-3-hydroxybutane-1,2,3-tricarboxylate <=> Pyruvate + Succinate  (cytosol)
   Genes: WP_002157933.1 or II1_RS01225
   MetaNetX MNXR3442

7. Malonyl CoA pyruvate carboxytransferase (MALCOAPYRCT)
   Malonyl-CoA + Pyruvate <=> Acetyl-CoA + Oxaloacetate  (cytosol)
   Genes: II1_RS08775 or WP_002160709.1
   MetaNetX MNXR14578

8. S 2 Methyl 3 oxopropanoyl CoA pyruvate carboxyltransferase (PYRCT)
   (S)-methylmalonyl-CoA(5-) + Pyruvate <=> Oxaloacetate + Propanoyl-CoA  (cytosol)
   Genes: II1_RS08775 or WP_002160709.1
   MetaNetX MNXR84576

9. Phosphate acetyltransferase (PTA2), EC 2.3.1.8
   phosphate + Propanoyl-CoA => CoA + Propanoyl phosphate  (cytosol)
   Genes: WP_002113123.1 or II1_RS10525
   MetaNetX MNXR4501

10. Propionate kinase (PPAKr), EC 2.7.2.1
   ADP + Propanoyl phosphate <=> ATP + Propionate  (cytosol)
   Genes: II1_RS02785 or WP_002160234.1
   MetaNetX MNXR4375

11. Acetate Coenzyme A Ligase (ADP-Forming) (ACCOAL), EC 6.2.1.13
   ATP + CoA + Propionate => ADP + phosphate + Propanoyl-CoA  (cytosol)
   Genes: unknown gene and II1_RS02905
   MetaNetX MNXR95221

12. Acetoacetyl Coenzyme A:Acetate Coa-Transferase (AACOAT), EC 6.2.1.16
   Acetoacetate + ATP + CoA => Acetoacetyl-CoA + AMP + Diphosphate  (cytosol)
   Genes: (II1_RS22605 or WP_002160910.1 or II1_RS21650 or II1_RS03425 or II1_RS23915 or II1_RS26920 or II1_RS22600 or WP_002158957.1 or II1_RS10055 or WP_002112110.1 or WP_002159120.1 or II1_RS09560 or II1_RS14785 or II1_RS10755) and II1_RS20675
   Rhea 16120; KEGG R01357; MetaNetX MNXR95136

13. ATP:branched-chain-fatty-acid 1-phosphotransferase (BFAPT)
   ATP + H+ + Isobutyrate, 2-Methylpropanoate <=> 2-Methylpropanoyl phosphate + ADP  (cytosol)
   Genes: WP_002160751.1 or WP_002158398.1

14. 2-Hydroxybutane-1,2,4-tricarboxylate hydro-lyase (MCITD2)
   Homocitrate <=> H2O + cis-Homoaconitate (iAF692)  (cytosol)
   Genes: WP_002158239.1
   MetaNetX MNXR3441

15. 3-Oxopropanoate:NADP+ oxidoreductase (decarboxylating, CoA-acetylating) (MMSAD5)
   CoA + 3-oxopropanoate + NADP+ <=> H+ + Malonyl-CoA + NADPH  (cytosol)
   Genes: II1_RS09220 or WP_002157851.1 or II1_RS01640 or WP_002014577.1
   MetaNetX MNXR8994